beta-Alanine metabolism in Chlamydomonas reinhardtii
Subsystem of iCre1355_auto (pramotec/GSMN_chlamy), a genome-scale metabolic model of Chlamydomonas reinhardtii. It holds 12 reactions and 14 genes.

1. S-adenosylmethioninamine:spermidine 3-aminopropyltransferase, EC 2.5.1.16, 2.5.1.22
   5-Methylthioadenosine + Spermine + H+ <-> S-Adenosylmethioninamine + Spermidine  (chloroplast)
   Genes: Cre06.g251500.t1.2

2. Propanoyl-CoA:(acceptor) 2,3-oxidoreductase, EC 1.3.8.7
   Propanoyl-CoA + FAD <-> FADH2 + Propenoyl-CoA  (mitochondria)
   Genes: Cre11.g467350.t1.2 or Cre16.g675850.t1.2

3. beta-alanine:2-oxoglutarate aminotransferase
   beta-Alanine + 2-Oxoglutarate <-> Malonate semialdehyde + L-Glutamate  (mitochondria)
   Genes: Cre09.g413750.t1.1

4. beta-Alanine dipeptidase, EC 3.4.13.20, 3.4.13.5
   Anserine + H2O -> beta-Alanine + N(pai)-Methyl-L-histidine  (cytosol)
   Genes: Cre12.g496950.t1.1

5. pantoate---beta-alanine ligase, EC 6.3.2.1
   ATP + (R)-Pantoate + beta-Alanine -> AMP + Diphosphate + (R)-Pantothenate + 2 H+  (cytosol)
   Genes: Cre02.g090150.t1.2

6. L-histidine:beta-alanine ligase (ADP-forming)
   beta-Alanine + L-Histidine + ATP -> L-Carnosine + ADP + Phosphate + H+  (cytosol)
   Genes: Cre13.g582800.t1.2

7. Histidine dipeptidase
   L-Carnosine + H2O -> beta-Alanine + L-Histidine  (cytosol)
   Genes: Cre13.g607000.t1.2

8. primary-amine oxidase
   1,3-Diaminopropane + O2 + H2O -> beta-Aminopropion aldehyde + Ammonium + Hydrogen peroxide  (chloroplast)
   Genes: Cre01.g000650.t1.1 or Cre09.g402515.t1.1

9. 3-aminopropanal:NAD+ oxidoreductase
   beta-Aminopropion aldehyde + NAD+ + H2O -> beta-Alanine + NADH + 2 H+  (chloroplast)
   Genes: Cre12.g500150.t1.1

10. dihydropyrimidine dehydrogenase (NADP+)
   5,6-dihydrouracil + NADP+ <-> Uracil + NADPH + H+  (cytosol)
   Genes: Cre13.g578750.t1.2

11. dihydropyrimidinase, EC 3.5.2.2
   5,6-dihydrouracil + H2O <-> N-Carbamoyl-beta-alanine  (cytosol)
   Genes: Cre02.g097000.t1.2

12. beta-ureidopropionase, EC 3.5.1.6
   N-Carbamoyl-beta-alanine + H2O + H+ -> beta-Alanine + CO2 + Ammonium  (cytosol)
   Genes: Cre01.g022650.t1.2